# Microbial metabolism in diverse environments - Hyaena hyaena (striped hyena)
KEGG pathway hhv01120
Organism: Hyaena hyaena (striped hyena) (Eukaryotes > Animals > Mammals > Carnivora)
Derived from the reference map by orthology, which does not show that the pathway is active here.
Class: Pathway map

Pentose phosphate pathway (Pentose phosphate cycle) (module M00004, complete in this genome)
Step 1: beta-D-Glucose 6-phosphate <=> D-Glucono-1,5-lactone 6-phosphate. beta-D-Glucose 6-phosphate + NADP+ <=> D-Glucono-1,5-lactone 6-phosphate + NADPH + H+ (R02736, EC 1.1.1.363, 1.1.1.49). Catalysed by glucose-6-phosphate 1-dehydrogenase: G6PD (120226626). Alternatively: beta-D-Glucose 6-phosphate + NAD+ <=> D-Glucono-1,5-lactone 6-phosphate + NADH + H+ (R10907, EC 1.1.1.363). Catalysed by glucose-6-phosphate 1-dehydrogenase: G6PD.
Step 2: D-Glucono-1,5-lactone 6-phosphate <=> 6-Phospho-D-gluconate. D-Glucono-1,5-lactone 6-phosphate + H2O <=> 6-Phospho-D-gluconate (R02035, EC 3.1.1.31). Catalysed by 6-phosphogluconolactonase: PGLS (120239167).
Step 3: 6-Phospho-D-gluconate <=> D-Ribulose 5-phosphate. 6-Phospho-D-gluconate + NADP+ <=> D-Ribulose 5-phosphate + CO2 + NADPH + H+ (R01528, EC 1.1.1.44). Catalysed by 6-phosphogluconate dehydrogenase: PGD (120233645). Alternatively: 6-Phospho-D-gluconate + NAD+ <=> D-Ribulose 5-phosphate + CO2 + NADH + H+ (R10221, EC 1.1.1.343). Catalysed by 6-phosphogluconate dehydrogenase: PGD.
Step 4: D-Ribulose 5-phosphate <=> D-Xylulose 5-phosphate (R01529, EC 5.1.3.1). Catalysed by ribulose-phosphate 3-epimerase: RPE (120243749).
Step 5: From the product of step 3: D-Ribulose 5-phosphate <=> D-Ribose 5-phosphate. D-Ribose 5-phosphate <=> D-Ribulose 5-phosphate (R01056, EC 5.3.1.6). Catalysed by ribose 5-phosphate isomerase A: RPIA (120245553).
Step 6: D-Ribose 5-phosphate + D-Xylulose 5-phosphate <=> Sedoheptulose 7-phosphate + D-Glyceraldehyde 3-phosphate. Sedoheptulose 7-phosphate + D-Glyceraldehyde 3-phosphate <=> D-Ribose 5-phosphate + D-Xylulose 5-phosphate (R01641, EC 2.2.1.1). Catalysed by transketolase: TKTL1 (120221700), TKT (120239410), TKTL2 (120239982).
Step 7: Sedoheptulose 7-phosphate + D-Glyceraldehyde 3-phosphate <=> D-Erythrose 4-phosphate + D-Fructose 6-phosphate (R08575, EC 2.2.1.2). Catalysed by transaldolase: TALDO1 (120223415).
Step 8: D-Erythrose 4-phosphate + D-Xylulose 5-phosphate <=> D-Fructose 6-phosphate + D-Glyceraldehyde 3-phosphate. D-Fructose 6-phosphate + D-Glyceraldehyde 3-phosphate <=> D-Erythrose 4-phosphate + D-Xylulose 5-phosphate (R01067, EC 2.2.1.1). Catalysed by transketolase: TKTL1, TKT, TKTL2.
Step 9: D-Fructose 6-phosphate <=> alpha-D-Glucose 6-phosphate. alpha-D-Glucose 6-phosphate <=> D-Fructose 6-phosphate (R13199, EC 5.3.1.9). Catalysed by glucose-6-phosphate isomerase: GPI (120231735).
Step 10: alpha-D-Glucose 6-phosphate <=> beta-D-Glucose 6-phosphate (R02739, EC 5.3.1.9). Catalysed by glucose-6-phosphate isomerase: GPI.

Reductive pentose phosphate cycle (Calvin cycle) (module M00165, partly present)
Step 1: CO2 + D-Ribulose 1,5-bisphosphate <=> 3-Phospho-D-glycerate. Reaction R00024. No gene is listed for this step.
Step 2: 3-Phospho-D-glycerate <=> 3-Phospho-D-glyceroyl phosphate. ATP + 3-Phospho-D-glycerate <=> ADP + 3-Phospho-D-glyceroyl phosphate (R01512, EC 2.7.2.3). Catalysed by phosphoglycerate kinase: PGK1 (120224157), PGK2 (120224641).
Step 3: 3-Phospho-D-glyceroyl phosphate <=> D-Glyceraldehyde 3-phosphate. D-Glyceraldehyde 3-phosphate + Orthophosphate + NAD+ <=> 3-Phospho-D-glyceroyl phosphate + NADH + H+ (R01061, EC 1.2.1.12). Catalysed by glyceraldehyde 3-phosphate dehydrogenase (phosphorylating): GAPDH (120221149).
Step 4: D-Glyceraldehyde 3-phosphate <=> Glycerone phosphate (R01015, EC 5.3.1.1). Catalysed by triosephosphate isomerase (TIM): TPI1 (120220437).
Step 5: D-Glyceraldehyde 3-phosphate + Glycerone phosphate <=> D-Fructose 1,6-bisphosphate. D-Fructose 1,6-bisphosphate <=> Glycerone phosphate + D-Glyceraldehyde 3-phosphate (R01068, EC 4.1.2.13). Catalysed by fructose-bisphosphate aldolase, class I: ALDOB (120227449), ALDOA (120242224), ALDOC (120245415).
Step 6: D-Fructose 1,6-bisphosphate <=> D-Fructose 6-phosphate. D-Fructose 1,6-bisphosphate + H2O <=> D-Fructose 6-phosphate + Orthophosphate (R00762, EC 3.1.3.11). Catalysed by fructose-1,6-bisphosphatase I: FBP1 (120226504), FBP2 (120226505).
Step 7: D-Fructose 6-phosphate + D-Glyceraldehyde 3-phosphate <=> D-Erythrose 4-phosphate + D-Xylulose 5-phosphate. Reaction R01067 (TKTL1, TKT, TKTL2), as in step 8 of module M00004.
Step 8: D-Erythrose 4-phosphate + Glycerone phosphate <=> Sedoheptulose 1,7-bisphosphate. Sedoheptulose 1,7-bisphosphate <=> Glycerone phosphate + D-Erythrose 4-phosphate (R01829, EC 4.1.2.13). Catalysed by fructose-bisphosphate aldolase, class I: ALDOB, ALDOA, ALDOC.
Step 9: From the product of step 7: D-Erythrose 4-phosphate + D-Fructose 6-phosphate <=> Sedoheptulose 7-phosphate + D-Glyceraldehyde 3-phosphate. Reaction R08575 (TALDO1), as in step 7 of module M00004.
Step 10: From the product of step 8: Sedoheptulose 1,7-bisphosphate <=> Sedoheptulose 7-phosphate. Reaction R01845. No gene is listed for this step.
Step 11: Sedoheptulose 7-phosphate + D-Glyceraldehyde 3-phosphate <=> D-Ribose 5-phosphate + D-Xylulose 5-phosphate. Reaction R01641 (TKTL1, TKT, TKTL2), as in step 6 of module M00004.
Step 12: D-Ribose 5-phosphate <=> D-Ribulose 5-phosphate. Reaction R01056 (RPIA), as in step 5 of module M00004.
Step 13: From the product of step 11: D-Xylulose 5-phosphate <=> D-Ribulose 5-phosphate. Reaction R01529 (RPE), as in step 4 of module M00004.
Step 14: D-Ribulose 5-phosphate <=> D-Ribulose 1,5-bisphosphate. Reaction R01523. No gene is listed for this step.

Further reactions
- Acetyl-CoA <=> Malonyl-CoA. ATP + Acetyl-CoA + HCO3- <=> ADP + Orthophosphate + Malonyl-CoA (R00742, EC 6.4.1.2). Catalysed by acetyl-CoA carboxylase / biotin carboxylase 2: ACACB (120237339); acetyl-CoA carboxylase / biotin carboxylase 1: ACACA (120248107).
- 3-Hydroxypropionyl-CoA <=> Propenoyl-CoA. 3-Hydroxypropionyl-CoA <=> Propenoyl-CoA + H2O (R03045, EC 4.2.1.17). Catalysed by enoyl-CoA hydratase: ECHS1 (120245384); enoyl-CoA hydratase / 3-hydroxyacyl-CoA dehydrogenase / 3,2-trans-enoyl-CoA isomerase: EHHADH (120238074); enoyl-CoA hydratase / long-chain 3-hydroxyacyl-CoA dehydrogenase: HADHA (120235789).
- Propanoyl-CoA <=> (S)-Methylmalonyl-CoA. ATP + Propanoyl-CoA + HCO3- <=> ADP + Orthophosphate + (S)-Methylmalonyl-CoA (R01859, EC 6.4.1.3). Catalysed by propionyl-CoA carboxylase alpha subunit: PCCA (120246656); propionyl-CoA carboxylase beta subunit: PCCB (120248230).
- (S)-Methylmalonyl-CoA <=> (R)-Methylmalonyl-CoA. (R)-Methylmalonyl-CoA <=> (S)-Methylmalonyl-CoA (R02765, EC 5.1.99.1). Catalysed by methylmalonyl-CoA/ethylmalonyl-CoA epimerase: MCEE (120220171).
- (R)-Methylmalonyl-CoA <=> Succinyl-CoA (R00833, EC 5.4.99.2). Catalysed by methylmalonyl-CoA mutase: MMUT (120224640).
- Succinate <=> Fumarate. Quinone + Succinate <=> Hydroquinone + Fumarate (R02164, EC 1.3.5.1). Catalysed by succinate dehydrogenase (ubiquinone) flavoprotein subunit: SDHA (120235617); succinate dehydrogenase (ubiquinone) iron-sulfur subunit: SDHB (120229786); succinate dehydrogenase (ubiquinone) cytochrome b560 subunit: SDHC (120241373); succinate dehydrogenase (ubiquinone) membrane anchor subunit: SDHD (120229885).
- Fumarate <=> (S)-Malate. (S)-Malate <=> Fumarate + H2O (R01082, EC 4.2.1.2). Catalysed by fumarate hydratase, class II: FH (120224706).
- Crotonoyl-CoA <=> (S)-3-Hydroxybutanoyl-CoA. (S)-3-Hydroxybutanoyl-CoA <=> Crotonoyl-CoA + H2O (R03026, EC 4.2.1.17). Catalysed by enoyl-CoA hydratase: ECHS1; enoyl-CoA hydratase / 3-hydroxyacyl-CoA dehydrogenase / 3,2-trans-enoyl-CoA isomerase: EHHADH; enoyl-CoA hydratase / long-chain 3-hydroxyacyl-CoA dehydrogenase: HADHA.
- (S)-3-Hydroxybutanoyl-CoA <=> Acetoacetyl-CoA. (S)-3-Hydroxybutanoyl-CoA + NAD+ <=> Acetoacetyl-CoA + NADH + H+ (R01975, EC 1.1.1.35). Catalysed by 3-hydroxyacyl-CoA dehydrogenase: HADH (120236162); enoyl-CoA hydratase / 3-hydroxyacyl-CoA dehydrogenase / 3,2-trans-enoyl-CoA isomerase: EHHADH.
- Acetoacetyl-CoA <=> Acetyl-CoA. 2 Acetyl-CoA <=> CoA + Acetoacetyl-CoA (R00238, EC 2.3.1.9). Catalysed by acetyl-CoA C-acetyltransferase: ACAT2 (120223332), 120224562.
- Pyruvate <=> Oxaloacetate. ATP + Pyruvate + HCO3- <=> ADP + Orthophosphate + Oxaloacetate (R00344, EC 6.4.1.1). Catalysed by pyruvate carboxylase: PC (120233870).
- Oxaloacetate <=> (S)-Malate. (S)-Malate + NAD+ <=> Oxaloacetate + NADH + H+ (R00342, EC 1.1.1.37). Catalysed by malate dehydrogenase: MDH1 (120239064); malate dehydrogenase: MDH2 (120239292).
- 2-Oxoglutarate <=> Isocitrate. Isocitrate + NADP+ <=> 2-Oxoglutarate + CO2 + NADPH + H+ (R00267, EC 1.1.1.42). Catalysed by isocitrate dehydrogenase: IDH2 (120220350), IDH1 (120237374).
- Isocitrate <=> cis-Aconitate. Isocitrate <=> cis-Aconitate + H2O (R01900, EC 4.2.1.3). Catalysed by aconitate hydratase: ACO2 (120233598), ACO1 (120241720).
- cis-Aconitate <=> Citrate. Citrate <=> cis-Aconitate + H2O (R01325, EC 4.2.1.3). Catalysed by aconitate hydratase: ACO2, ACO1.
- Citrate <=> Acetyl-CoA. ATP + Citrate + CoA <=> ADP + Orthophosphate + Acetyl-CoA + Oxaloacetate (R00352, EC 2.3.3.8). Catalysed by ATP citrate (pro-S)-lyase: ACLY (120248391).
- (2S)-Ethylmalonyl-CoA <=> (2R)-Ethylmalonyl-CoA (R09979, EC 5.1.99.1). Catalysed by methylmalonyl-CoA/ethylmalonyl-CoA epimerase: MCEE.
- Oxaloacetate + Acetyl-CoA <=> Citrate. Citrate + CoA <=> Acetyl-CoA + H2O + Oxaloacetate (R00351, EC 2.3.3.1). Catalysed by citrate synthase: CS (120219937).
- Isocitrate <=> Oxalosuccinate. Isocitrate + NADP+ <=> Oxalosuccinate + NADPH + H+ (R01899, EC 1.1.1.42). Catalysed by isocitrate dehydrogenase: IDH2, IDH1.
- Oxalosuccinate <=> 2-Oxoglutarate. Oxalosuccinate <=> 2-Oxoglutarate + CO2 (R00268, EC 1.1.1.42). Catalysed by isocitrate dehydrogenase: IDH2, IDH1.
- 2-Oxoglutarate <=> L-Glutamate. L-Glutamate + NADP+ + H2O <=> 2-Oxoglutarate + Ammonia + NADPH + H+ (R00248, EC 1.4.1.3). Catalysed by glutamate dehydrogenase (NAD(P)+): 120225422, GLUD1 (120232794).
- Glutaryl-CoA <=> Crotonoyl-CoA. Glutaryl-CoA + Electron-transferring flavoprotein <=> Crotonoyl-CoA + Reduced electron-transferring flavoprotein + CO2 (R02488, EC 1.3.8.6). Catalysed by glutaryl-CoA dehydrogenase: GCDH (120245284).
- L-2-Aminoadipate <=> 2-Oxoadipate. L-2-Aminoadipate + 2-Oxoglutarate <=> 2-Oxoadipate + L-Glutamate (R01939, EC 2.6.1.39). Catalysed by kynurenine/2-aminoadipate aminotransferase: AADAT (120221686).
- Glycine <=> L-Serine. 5,10-Methylenetetrahydrofolate + Glycine + H2O <=> Tetrahydrofolate + L-Serine (R00945, EC 2.1.2.1). Catalysed by glycine hydroxymethyltransferase: SHMT2 (120224878), SHMT1 (120228733).
- L-Serine <=> Hydroxypyruvate. L-Serine + Glyoxylate <=> Hydroxypyruvate + Glycine (R00588, EC 2.6.1.45). Catalysed by alanine-glyoxylate transaminase / serine-glyoxylate transaminase / serine-pyruvate transaminase: AGXT (120229494).
- Hydroxypyruvate <=> D-Glycerate. D-Glycerate + NAD+ <=> Hydroxypyruvate + NADH + H+ (R01388, EC 1.1.1.81). Catalysed by glyoxylate/hydroxypyruvate reductase: GRHPR (120233538).
- D-Glycerate <=> 2-Phospho-D-glycerate. D-Glycerate + ATP <=> 2-Phospho-D-glycerate + ADP (R08572, EC 2.7.1.165). Catalysed by glycerate 2-kinase: GLYCTK (120239443).
- 2-Phospho-D-glycerate <=> Phosphoenolpyruvate. 2-Phospho-D-glycerate <=> Phosphoenolpyruvate + H2O (R00658, EC 4.2.1.11). Catalysed by enolase 1/2/3: ENO2 (120220447), ENO1 (120233614), ENO3 (120246889).
- 5-Carboxy-2-pentenoyl-CoA <=> (3S)-3-Hydroxyadipyl-CoA. 5-Carboxy-2-pentenoyl-CoA + H2O <=> (3S)-3-Hydroxyadipyl-CoA (R06942, EC 4.2.1.17). Catalysed by enoyl-CoA hydratase: ECHS1; enoyl-CoA hydratase / 3-hydroxyacyl-CoA dehydrogenase / 3,2-trans-enoyl-CoA isomerase: EHHADH; enoyl-CoA hydratase / long-chain 3-hydroxyacyl-CoA dehydrogenase: HADHA.
- (3S)-3-Hydroxyadipyl-CoA <=> 3-Oxoadipyl-CoA. (3S)-3-Hydroxyadipyl-CoA + NAD+ <=> 3-Oxoadipyl-CoA + NADH + H+ (R06941, EC 1.1.1.35). Catalysed by 3-hydroxyacyl-CoA dehydrogenase: HADH; enoyl-CoA hydratase / 3-hydroxyacyl-CoA dehydrogenase / 3,2-trans-enoyl-CoA isomerase: EHHADH.
- Oxaloacetate <=> L-Aspartate. L-Aspartate + 2-Oxoglutarate <=> Oxaloacetate + L-Glutamate (R00355, EC 2.6.1.1). Catalysed by aspartate aminotransferase, cytoplasmic: 120224806, GOT1L1 (120238682); aspartate aminotransferase, mitochondrial: GOT2 (120232160).
- Pyruvate <=> L-Alanine. L-Alanine + 2-Oxoglutarate <=> Pyruvate + L-Glutamate (R00258, EC 2.6.1.2). Catalysed by alanine transaminase: GPT2 (120238176), GPT (120246578).
- Acetate <=> Acetyl-CoA. ATP + Acetate + CoA <=> AMP + Diphosphate + Acetyl-CoA (R00235, EC 6.2.1.1). Catalysed by acetyl-CoA synthetase: ACSS1 (120223617), ACSS2 (120242763).
- Formate + Tetrahydrofolate <=> 10-Formyltetrahydrofolate. Tetrahydrofolate + Formate + ATP <=> ADP + Orthophosphate + 10-Formyltetrahydrofolate (R00943, EC 6.3.4.3). Catalysed by methylenetetrahydrofolate dehydrogenase (NADP+) / methenyltetrahydrofolate cyclohydrolase / formyltetrahydrofolate synthetase: MTHFD1 (120238417).
- 10-Formyltetrahydrofolate <=> 5,10-Methenyltetrahydrofolate. 5,10-Methenyltetrahydrofolate + H2O <=> 10-Formyltetrahydrofolate + H+ (R01655, EC 3.5.4.9). Catalysed by methylenetetrahydrofolate dehydrogenase (NADP+) / methenyltetrahydrofolate cyclohydrolase / formyltetrahydrofolate synthetase: MTHFD1.
- 5,10-Methenyltetrahydrofolate <=> 5,10-Methylenetetrahydrofolate. 5,10-Methylenetetrahydrofolate + NADP+ <=> 5,10-Methenyltetrahydrofolate + NADPH (R01220, EC 1.5.1.5). Catalysed by methylenetetrahydrofolate dehydrogenase (NADP+) / methenyltetrahydrofolate cyclohydrolase / formyltetrahydrofolate synthetase: MTHFD1.
- (2R)-3-Sulfolactate <=> 3-Sulfopyruvate. (2R)-3-Sulfolactate + NAD+ <=> 3-Sulfopyruvate + NADH + H+ (R07136, EC 1.1.1.37). Catalysed by malate dehydrogenase: MDH1; malate dehydrogenase: MDH2.
- 3-Oxopropanoate <=> Acetyl-CoA. 3-Oxopropanoate + CoA + NAD+ <=> Acetyl-CoA + CO2 + NADH + H+ (R00705, EC 1.2.1.18, 1.2.1.27). Catalysed by malonate-semialdehyde dehydrogenase (acetylating) / methylmalonate-semialdehyde dehydrogenase: ALDH6A1 (120231978).
- 3-Oxopropanoate <=> Acetyl-CoA. 3-Oxopropanoate + CoA + NADP+ <=> Acetyl-CoA + CO2 + NADPH + H+ (R00706, EC 1.2.1.18). Catalysed by malonate-semialdehyde dehydrogenase (acetylating) / methylmalonate-semialdehyde dehydrogenase: ALDH6A1.
- Glycerone <=> Glycerone phosphate. ATP + Glycerone <=> ADP + Glycerone phosphate (R01011, EC 2.7.1.29). Catalysed by triose/dihydroxyacetone kinase / FAD-AMP lyase (cyclizing): TKFC (120246156).
- D-Fructose 6-phosphate <=> D-Fructose 1,6-bisphosphate. ATP + D-Fructose 6-phosphate <=> ADP + D-Fructose 1,6-bisphosphate (R00756, EC 2.7.1.11). Catalysed by 6-phosphofructokinase 1: 120237190, PFKM (120239025), PFKL (120240657).
- (S)-Malate <=> Pyruvate + CO2. (S)-Malate + NADP+ <=> Pyruvate + CO2 + NADPH + H+ (R00216, EC 1.1.1.40). Catalysed by malate dehydrogenase (oxaloacetate-decarboxylating)(NADP+): ME1 (120243556), ME3 (120246713).
- Sulfate <=> Adenylyl sulfate. ATP + Sulfate <=> Diphosphate + Adenylyl sulfate (R00529, EC 2.7.7.4). Catalysed by 3'-phosphoadenosine 5'-phosphosulfate synthase: PAPSS2 (120235967), PAPSS1 (120236155).
- Adenylyl sulfate <=> 3'-Phosphoadenylyl sulfate. ATP + Adenylyl sulfate <=> ADP + 3'-Phosphoadenylyl sulfate (R00509, EC 2.7.1.25). Catalysed by 3'-phosphoadenosine 5'-phosphosulfate synthase: PAPSS2, PAPSS1.
- Acetaldehyde <=> Acetate. Acetaldehyde + NAD+ + H2O <=> Acetate + NADH + H+ (R00710, EC 1.2.1.3). Catalysed by aldehyde dehydrogenase (NAD+): ALDH3A2 (120228736), ALDH1B1 (120233527), ALDH2 (120238876), ALDH16A1 (120244000); aldehyde dehydrogenase family 9 member A1: ALDH9A1 (120223223); aldehyde dehydrogenase family 7 member A1: ALDH7A1 (120234735).
- Acetaldehyde <=> Acetate. Acetaldehyde + NADP+ + H2O <=> Acetate + NADPH + H+ (R00711, EC 1.2.1.5). Catalysed by aldehyde dehydrogenase (NAD(P)+): ALDH3A1 (120228778), ALDH3B2 (120233867), ALDH3B1 (120233900).
- Ethylene oxide <=> Ethylene glycol. Ethylene oxide + H2O <=> Ethylene glycol (R05842, EC 3.3.2.10). Catalysed by soluble epoxide hydrolase / lipid-phosphate phosphatase: EPHX2 (120220308).
- Glycolate <=> Glyoxylate. Glycolate + NADP+ <=> Glyoxylate + NADPH + H+ (R00465, EC 1.1.1.79). Catalysed by glyoxylate/hydroxypyruvate reductase: GRHPR.
- Glycolate <=> Glyoxylate. Glycolate + Oxygen <=> Glyoxylate + Hydrogen peroxide (R00475, EC 1.1.3.15). Catalysed by (S)-2-hydroxy-acid oxidase: HAO1 (120226408), HAO2 (120247641).
- Succinate <=> Succinyl-CoA. ITP + Succinate + CoA <=> IDP + Orthophosphate + Succinyl-CoA (R00727, EC 6.2.1.4). Catalysed by succinyl-CoA synthetase alpha subunit: SUCLG1 (120220504); succinyl-CoA synthetase beta subunit: SUCLA2 (120220842), SUCLG2 (120242886).
- Fumarate + Acetoacetate <=> 4-Fumarylacetoacetate. Acetoacetate + Fumarate <=> 4-Fumarylacetoacetate + H2O (R01364, EC 3.7.1.2). Catalysed by fumarylacetoacetase: FAH (120219727).
- Pyruvate <=> Phosphoenolpyruvate. ATP + Pyruvate <=> ADP + Phosphoenolpyruvate (R00200, EC 2.7.1.40). Catalysed by pyruvate kinase: PKM (120235515).
- Pyruvate <=> Acetyl-CoA. Pyruvate + CoA + NAD+ <=> Acetyl-CoA + CO2 + NADH + H+ (R00209, EC 1.2.1.104). Catalysed by pyruvate dehydrogenase E1 component subunit alpha: PDHA2 (120237853), PDHA1 (120241963); pyruvate dehydrogenase E1 component subunit beta: PDHB (120238617); dihydrolipoyl dehydrogenase: DLD (120241859); pyruvate dehydrogenase E2 component (dihydrolipoyllysine-residue acetyltransferase): DLAT (120229877).
- Succinate semialdehyde <=> Succinate. Succinate semialdehyde + NAD+ + H2O <=> Succinate + NADH + H+ (R00713, EC 1.2.1.24). Catalysed by succinate-semialdehyde dehydrogenase: ALDH5A1 (120219836).
- Oxaloacetate <=> Phosphoenolpyruvate. GTP + Oxaloacetate <=> GDP + Phosphoenolpyruvate + CO2 (R00431, EC 4.1.1.32). Catalysed by phosphoenolpyruvate carboxykinase (GTP): PCK1 (120234850), PCK2 (120247034).
- Oxaloacetate <=> Phosphoenolpyruvate. ITP + Oxaloacetate <=> IDP + Phosphoenolpyruvate + CO2 (R00726, EC 4.1.1.32). Catalysed by phosphoenolpyruvate carboxykinase (GTP): PCK1, PCK2.
- L-Glutamate <=> 2-Oxoglutarate. L-Glutamate + NAD+ + H2O <=> 2-Oxoglutarate + Ammonia + NADH + H+ (R00243, EC 1.4.1.3). Catalysed by glutamate dehydrogenase (NAD(P)+): 120225422, GLUD1.
- 2-Oxoglutarate <=> Succinyl-CoA. 2-Oxoglutarate + CoA + NAD+ <=> Succinyl-CoA + CO2 + NADH + H+ (R08549, EC 1.2.1.105). Catalysed by 2-oxoglutarate dehydrogenase E1 component: OGDHL (120232823), OGDH (120238926); dihydrolipoyl dehydrogenase: DLD; 2-oxoglutarate dehydrogenase E2 component (dihydrolipoamide succinyltransferase): DLST (120231941).
- L-Glutamate <=> 4-Aminobutanoate. L-Glutamate <=> 4-Aminobutanoate + CO2 (R00261, EC 4.1.1.15). Catalysed by glutamate decarboxylase: GAD1 (120222594), GAD2 (120222620), 120223570, 120230791.
- 4-Aminobutanoate <=> Succinate semialdehyde. 4-Aminobutanoate + 2-Oxoglutarate <=> Succinate semialdehyde + L-Glutamate (R01648, EC 2.6.1.19). Catalysed by 4-aminobutyrate aminotransferase / (S)-3-amino-2-methylpropionate transaminase: ABAT (120239832).
- L-Glutamate <=> L-Glutamyl-tRNA(Glu). tRNA(Glu) + L-Glutamate + ATP <=> L-Glutamyl-tRNA(Glu) + Diphosphate + AMP (R05578, EC 6.1.1.17). Catalysed by glutamyl-tRNA synthetase: EARS2 (120233250); bifunctional glutamyl/prolyl-tRNA synthetase: EPRS1 (120244210).
- 5-Aminolevulinate <=> Porphobilinogen. 2 5-Aminolevulinate <=> Porphobilinogen + 2 H2O (R00036, EC 4.2.1.24). Catalysed by porphobilinogen synthase: ALAD (120237125).
- Porphobilinogen <=> Hydroxymethylbilane. 4 Porphobilinogen + H2O <=> Hydroxymethylbilane + 4 Ammonia (R00084, EC 2.5.1.61). Catalysed by hydroxymethylbilane synthase: HMBS (120229968).
- Hydroxymethylbilane <=> Uroporphyrinogen III. Hydroxymethylbilane <=> Uroporphyrinogen III + H2O (R03165, EC 4.2.1.75). Catalysed by uroporphyrinogen-III synthase: UROS (120235540).
- Isocitrate <=> 2-Oxoglutarate. Isocitrate + NAD+ <=> 2-Oxoglutarate + CO2 + NADH + H+ (R00709, EC 1.1.1.41). Catalysed by isocitrate dehydrogenase (NAD+): IDH3A (120219873), IDH3G (120221721), IDH3B (120225950), 120245993.
- 3-Phospho-D-glycerate <=> 3-Phosphonooxypyruvate. 3-Phospho-D-glycerate + NAD+ <=> 3-Phosphonooxypyruvate + NADH + H+ (R01513, EC 1.1.1.95). Catalysed by D-3-phosphoglycerate dehydrogenase / 2-oxoglutarate reductase: PHGDH (120247649).
- D-Ribose 5-phosphate <=> 5-Phospho-alpha-D-ribose 1-diphosphate. ATP + D-Ribose 5-phosphate <=> AMP + 5-Phospho-alpha-D-ribose 1-diphosphate (R01049, EC 2.7.6.1). Catalysed by ribose-phosphate pyrophosphokinase: 120225223, PRPS1 (120232674), PRPS2 (120233127).
- L-Pipecolate <=> (S)-2,3,4,5-Tetrahydropyridine-2-carboxylate. L-Pipecolate + Oxygen <=> (S)-2,3,4,5-Tetrahydropyridine-2-carboxylate + Hydrogen peroxide (R02204, EC 1.5.3.7). Catalysed by sarcosine oxidase / L-pipecolate oxidase: PIPOX (120246175).
- L-2-Aminoadipate 6-semialdehyde <=> L-2-Aminoadipate. L-2-Aminoadipate 6-semialdehyde + NAD+ + H2O <=> L-2-Aminoadipate + NADH + H+ (R03102, EC 1.2.1.31). Catalysed by aldehyde dehydrogenase family 7 member A1: ALDH7A1.
- L-2-Aminoadipate 6-semialdehyde <=> L-2-Aminoadipate. L-2-Aminoadipate 6-semialdehyde + NADP+ + H2O <=> L-2-Aminoadipate + NADPH + H+ (R03103, EC 1.2.1.31). Catalysed by aldehyde dehydrogenase family 7 member A1: ALDH7A1.
- L-Serine <=> 5,10-Methylenetetrahydromethanopterin. L-Serine + 5,6,7,8-Tetrahydromethanopterin <=> 5,10-Methylenetetrahydromethanopterin + Glycine + H2O (R09099, EC 2.1.2.1). Catalysed by glycine hydroxymethyltransferase: SHMT2, SHMT1.
- 2-Phospho-D-glycerate <=> 3-Phospho-D-glycerate (R01518, EC 5.4.2.11). Catalysed by 2,3-bisphosphoglycerate-dependent phosphoglycerate mutase: PGAM1 (120230609), PGAM2 (120238896); bisphosphoglycerate/phosphoglycerate mutase: BPGM (120238873).
- alpha-D-Glucose 6-phosphate <=> beta-D-Fructose 6-phosphate (R02740, EC 5.3.1.9). Catalysed by glucose-6-phosphate isomerase: GPI.
- Homogentisate <=> 4-Maleylacetoacetate. Homogentisate + Oxygen <=> 4-Maleylacetoacetate (R02519, EC 1.13.11.5). Catalysed by homogentisate 1,2-dioxygenase: HGD (120242900).
- 4-Maleylacetoacetate <=> 4-Fumarylacetoacetate (R03181, EC 5.2.1.2). Catalysed by maleylacetoacetate isomerase: GSTZ1 (120231934).
- 3-Fumarylpyruvate <=> Fumarate + Pyruvate. 3-Fumarylpyruvate + H2O <=> Fumarate + Pyruvate (R01085, EC 3.7.1.5). Catalysed by acylpyruvate hydrolase: FAHD1 (120241518).
- Gentisate aldehyde <=> 2,5-Dihydroxybenzoate. 2,5-Dihydroxybenzoate + Hydrogen peroxide <=> Gentisate aldehyde + Oxygen + H2O (R02657, EC 1.2.3.1). Catalysed by aldehyde oxidase: AOX1 (120220681).
- S-(Hydroxymethyl)glutathione <=> S-Formylglutathione. S-(Hydroxymethyl)glutathione + NAD+ <=> S-Formylglutathione + NADH + H+ (R06983, EC 1.1.1.284). Catalysed by S-(hydroxymethyl)glutathione dehydrogenase / alcohol dehydrogenase: 120231866, ADH5 (120246611).
- S-Formylglutathione <=> Formate. S-Formylglutathione + H2O <=> Formate + Glutathione (R00527, EC 3.1.2.12). Catalysed by S-formylglutathione hydrolase: ESD (120222757).
- 5-Methyltetrahydrofolate <=> 5,10-Methylenetetrahydrofolate. 5-Methyltetrahydrofolate + NADP+ <=> 5,10-Methylenetetrahydrofolate + NADPH + H+ (R01224, EC 1.5.1.53). Catalysed by methylenetetrahydrofolate reductase (NADPH): MTHFR (120233615).
- D-Gluconic acid <=> 6-Phospho-D-gluconate. ATP + D-Gluconic acid <=> ADP + 6-Phospho-D-gluconate (R01737, EC 2.7.1.12). Catalysed by gluconokinase: IDNK (120244072).
- Xanthine <=> Urate. Xanthine + NAD+ + H2O <=> Urate + NADH + H+ (R02103, EC 1.17.1.4). Catalysed by xanthine dehydrogenase/oxidase: XDH (120227484).
- Urate <=> 5-Hydroxyisourate. Urate + Oxygen + H2O <=> 5-Hydroxyisourate + Hydrogen peroxide (R02106, EC 1.7.3.3). Catalysed by urate oxidase: 120241661.
- 5-Hydroxyisourate <=> 5-Hydroxy-2-oxo-4-ureido-2,5-dihydro-1H-imidazole-5-carboxylate. 5-Hydroxyisourate + H2O <=> 5-Hydroxy-2-oxo-4-ureido-2,5-dihydro-1H-imidazole-5-carboxylate (R06601, EC 3.5.2.17). Catalysed by 5-hydroxyisourate hydrolase: 120228501.
- Allantoate <=> (S)-Ureidoglycolate + Urea. Allantoate + H2O <=> (S)-Ureidoglycolate + Urea (R02422, EC 3.5.3.4). Catalysed by allantoicase: ALLC (120248902).
- Ammonia <=> L-Glutamine. ATP + L-Glutamate + Ammonia <=> ADP + Orthophosphate + L-Glutamine (R00253, EC 6.3.1.2). Catalysed by glutamine synthetase: GLUL (120243229).
- 1,3,7-Trimethyluric acid <=> 3,6,8-Trimethylallantoin. 1,3,7-Trimethyluric acid + Oxygen + 2 H2O <=> 3,6,8-Trimethylallantoin + CO2 + Hydrogen peroxide (R07981, EC 1.7.3.3). Catalysed by urate oxidase: 120241661.
- 3'-Phosphoadenylyl sulfate <=> Adenylyl sulfate. 3'-Phosphoadenylyl sulfate + H2O <=> Adenylyl sulfate + Orthophosphate (R00508, EC 3.1.3.7). Catalysed by 3'(2'), 5'-bisphosphate nucleotidase: BPNT1 (120244216); Golgi-resident PAP phosphatase: BPNT2 (120246953).
- Sulfite <=> Sulfate. Sulfite + Oxygen + H2O <=> Sulfate + Hydrogen peroxide (R00533, EC 1.8.3.1). Catalysed by sulfite oxidase: SUOX (120219949).
- Hydrogen sulfide <=> S-Sulfanylglutathione. Hydrogen sulfide + Glutathione + Quinone <=> S-Sulfanylglutathione + Hydroquinone (R11929, EC 1.8.5.8). Catalysed by eukaryotic sulfide quinone oxidoreductase: SQOR (120243835).
- S-Sulfanylglutathione <=> Sulfite. S-Sulfanylglutathione + Oxygen + H2O <=> Glutathione + Sulfite (R08678, EC 1.13.11.18). Catalysed by sulfur dioxygenase: ETHE1 (120241404).
- Methanethiol <=> Hydrogen sulfide. Methanethiol + Oxygen + H2O <=> Hydrogen sulfide + Formaldehyde + Hydrogen peroxide (R01851, EC 1.8.3.4). Catalysed by methanethiol oxidase: SELENBP1 (120241206).
- Thiosulfate <=> Sulfite. Thiosulfate + Cyanide ion <=> Sulfite + Thiocyanate (R01931, EC 2.8.1.1). Catalysed by thiosulfate/3-mercaptopyruvate sulfurtransferase: TST (120241144), MPST (120241145).
- Carbamoyl phosphate <=> Ammonia + CO2. 2 ATP + Ammonia + CO2 + H2O <=> 2 ADP + Orthophosphate + Carbamoyl phosphate (R00149, EC 6.3.4.16). Catalysed by carbamoyl-phosphate synthase (ammonia): CPS1 (120243755).
- D-Glucose 1-phosphate <=> UDP-glucose. UTP + D-Glucose 1-phosphate <=> Diphosphate + UDP-glucose (R00289, EC 2.7.7.9). Catalysed by UTP--glucose-1-phosphate uridylyltransferase: UGP2 (120239067).
- UDP-glucose <=> UDP-glucuronate. UDP-glucose + H2O + 2 NAD+ <=> UDP-glucuronate + 2 NADH + 2 H+ (R00286, EC 1.1.1.22). Catalysed by UDPglucose 6-dehydrogenase: UGDH (120228510).
- O-Phospho-L-serine <=> L-Serine. O-Phospho-L-serine + H2O <=> L-Serine + Orthophosphate (R00582, EC 3.1.3.3). Catalysed by phosphoserine phosphatase: PSPH (120235657).
- Ethanol <=> Acetaldehyde. Ethanol + NADP+ <=> Acetaldehyde + NADPH + H+ (R00746, EC 1.1.1.2). Catalysed by alcohol dehydrogenase (NADP+): AKR1A1 (120247095).
- Ethanol <=> Acetaldehyde. Ethanol + NAD+ <=> Acetaldehyde + NADH + H+ (R00754, EC 1.1.1.1). Catalysed by S-(hydroxymethyl)glutathione dehydrogenase / alcohol dehydrogenase: 120231866, ADH5.
- D-Fructose <=> D-Fructose 1-phosphate. ATP + D-Fructose <=> ADP + D-Fructose 1-phosphate (R00866, EC 2.7.1.3). Catalysed by ketohexokinase: KHK (120235807).
- D-Fructose 1-phosphate <=> Glycerone phosphate. D-Fructose 1-phosphate <=> Glycerone phosphate + D-Glyceraldehyde (R02568, EC 4.1.2.13). Catalysed by fructose-bisphosphate aldolase, class I: ALDOB, ALDOA, ALDOC.
- alpha-D-Glucose <=> beta-D-Glucose (R01602, EC 5.1.3.3). Catalysed by aldose 1-epimerase: GALM (120244623).
- beta-D-Glucose <=> beta-D-Glucose 6-phosphate. ATP + beta-D-Glucose <=> ADP + beta-D-Glucose 6-phosphate (R01600, EC 2.7.1.1, 2.7.1.2). Catalysed by hexokinase: HK1 (120232483), HKDC1 (120232497), HK3 (120236784), HK2 (120237003); glucokinase: GCK (120238910).
- beta-D-Glucose <=> beta-D-Glucose 6-phosphate. beta-D-Glucose + ADP <=> beta-D-Glucose 6-phosphate + AMP (R09086, EC 2.7.1.147). Catalysed by ADP-dependent glucokinase: ADPGK (120235493).
- alpha-D-Glucose <=> alpha-D-Glucose 6-phosphate. ATP + alpha-D-Glucose <=> ADP + alpha-D-Glucose 6-phosphate (R01786, EC 2.7.1.1, 2.7.1.2). Catalysed by hexokinase: HK1, HKDC1, HK3, HK2; glucokinase: GCK.
- alpha-D-Glucose <=> alpha-D-Glucose 6-phosphate. alpha-D-Glucose + ADP <=> alpha-D-Glucose 6-phosphate + AMP (R09085, EC 2.7.1.147). Catalysed by ADP-dependent glucokinase: ADPGK.
- D-Glucose 1-phosphate <=> alpha-D-Glucose 6-phosphate (R00959, EC 5.4.2.2). Catalysed by phosphoglucomutase: PGM1 (120232637); phosphoglucomutase / phosphopentomutase: PGM2 (120228548).
- Butanoyl-CoA <=> Crotonoyl-CoA. Butanoyl-CoA + FAD <=> FADH2 + Crotonoyl-CoA (R01175, EC 1.3.8.1). Catalysed by butyryl-CoA dehydrogenase: ACADS (120239336).
- Benzoyl phosphate <=> Benzoate. Benzoyl phosphate + H2O <=> Benzoate + Orthophosphate (R01421, EC 3.6.1.7). Catalysed by acylphosphatase: ACYP1 (120231957), ACYP2 (120243165).
- Pyridoxal <=> 4-Pyridoxate. Pyridoxal + Oxygen + H2O <=> 4-Pyridoxate + Hydrogen peroxide (R01709, EC 1.2.3.1). Catalysed by aldehyde oxidase: AOX1.
- Pyridoxamine <=> Pyridoxal. Pyridoxamine + H2O + Oxygen <=> Pyridoxal + Ammonia + Hydrogen peroxide (R01710, EC 1.4.3.5). Catalysed by pyridoxamine 5'-phosphate oxidase: PNPO (120229048).
- Pyridoxine <=> Pyridoxal. Pyridoxine + Oxygen <=> Pyridoxal + Hydrogen peroxide (R01711, EC 1.4.3.5). Catalysed by pyridoxamine 5'-phosphate oxidase: PNPO.
- L-Threonine <=> Glycine. L-Threonine <=> Glycine + Acetaldehyde (R00751, EC 4.1.2.48). Catalysed by threonine aldolase: 120228120.
- (S)-Lactate <=> Pyruvate. (S)-Lactate + NAD+ <=> Pyruvate + NADH + H+ (R00703, EC 1.1.1.27). Catalysed by L-lactate dehydrogenase: 120223191, 120225933, LDHAL6B (120233040), LDHA (120234783), 120234812, LDHB (120235999).
- 6-Hydroxyhexanoic acid <=> Adipate semialdehyde. 6-Hydroxyhexanoic acid + NADP+ <=> Adipate semialdehyde + NADPH + H+ (R05231, EC 1.1.1.2). Catalysed by alcohol dehydrogenase (NADP+): AKR1A1.
- 3-Hydroxy-3-(4-methylpent-3-en-1-yl)glutaryl-CoA <=> 7-Methyl-3-oxo-6-octenoyl-CoA. 3-Hydroxy-3-(4-methylpent-3-en-1-yl)glutaryl-CoA <=> 7-Methyl-3-oxo-6-octenoyl-CoA + Acetate (R08090, EC 4.1.3.4). Catalysed by hydroxymethylglutaryl-CoA lyase: HMGCL (120231310), HMGCLL1 (120239801).
- 3-Hydroxy-5-methylhex-4-enoyl-CoA <=> 5-Methyl-3-oxo-4-hexenoyl-CoA. 3-Hydroxy-5-methylhex-4-enoyl-CoA + NAD+ <=> 5-Methyl-3-oxo-4-hexenoyl-CoA + NADH + H+ (R08094, EC 1.1.1.35). Catalysed by 3-hydroxyacyl-CoA dehydrogenase: HADH.
- O-Phospho-L-serine <=> 3-Phosphonooxypyruvate. O-Phospho-L-serine + 2-Oxoglutarate <=> 3-Phosphonooxypyruvate + L-Glutamate (R04173, EC 2.6.1.52). Catalysed by phosphoserine aminotransferase: 120238456.
- Protoanemonin <=> cis-Acetylacrylate. Protoanemonin + H2O <=> cis-Acetylacrylate (R05510, EC 3.1.1.45). Catalysed by carboxymethylenebutenolidase: CMBL (120222574).
- cis-4-Carboxymethylenebut-2-en-4-olide <=> 2-Maleylacetate. cis-4-Carboxymethylenebut-2-en-4-olide + H2O <=> 2-Maleylacetate (R03893, EC 3.1.1.45). Catalysed by carboxymethylenebutenolidase: CMBL.
- Chloroacetaldehyde <=> Chloroacetic acid. Chloroacetaldehyde + NAD+ + H2O <=> Chloroacetic acid + NADH + H+ (R05286, EC 1.2.1.3). Catalysed by aldehyde dehydrogenase (NAD+): ALDH3A2, ALDH1B1, ALDH2, ALDH16A1.
- trans-3-Chloro-2-propene-1-ol <=> trans-3-Chloroallyl aldehyde. trans-3-Chloro-2-propene-1-ol + NAD+ <=> trans-3-Chloroallyl aldehyde + NADH + H+ (R05233, EC 1.1.1.1). Catalysed by S-(hydroxymethyl)glutathione dehydrogenase / alcohol dehydrogenase: 120231866, ADH5.
- trans-3-Chloroallyl aldehyde <=> trans-3-Chloroacrylic acid. trans-3-Chloroallyl aldehyde + H2O <=> trans-3-Chloroacrylic acid + 2 H+ (R05237, EC 1.2.1.3). Catalysed by aldehyde dehydrogenase (NAD+): ALDH3A2, ALDH1B1, ALDH2, ALDH16A1.
- cis-3-Chloro-2-propene-1-ol <=> cis-3-Chloroallyl aldehyde. cis-3-Chloro-2-propene-1-ol + NAD+ <=> cis-3-Chloroallyl aldehyde + NADH + H+ (R05234, EC 1.1.1.1). Catalysed by S-(hydroxymethyl)glutathione dehydrogenase / alcohol dehydrogenase: 120231866, ADH5.
- cis-3-Chloroallyl aldehyde <=> cis-3-Chloroacrylic acid. cis-3-Chloroallyl aldehyde + H2O <=> cis-3-Chloroacrylic acid + 2 H+ (R05238, EC 1.2.1.3). Catalysed by aldehyde dehydrogenase (NAD+): ALDH3A2, ALDH1B1, ALDH2, ALDH16A1.
- Phenylacetaldehyde <=> Phenylacetic acid. Phenylacetaldehyde + NAD+ + H2O <=> Phenylacetic acid + NADH + H+ (R02536, EC 1.2.1.5). Catalysed by aldehyde dehydrogenase (NAD(P)+): ALDH3A1, ALDH3B2, ALDH3B1.
- Phenylacetaldehyde <=> Phenylacetic acid. Phenylacetaldehyde + NADP+ + H2O <=> Phenylacetic acid + NADPH + H+ (R02537, EC 1.2.1.5). Catalysed by aldehyde dehydrogenase (NAD(P)+): ALDH3A1, ALDH3B2, ALDH3B1.
- cis-2-Chloro-4-carboxymethylenebut-2-en-1,4-olide <=> 2-Chloromaleylacetate. cis-2-Chloro-4-carboxymethylenebut-2-en-1,4-olide + H2O <=> 2-Chloromaleylacetate (R05511, EC 3.1.1.45). Catalysed by carboxymethylenebutenolidase: CMBL.
- trans-4-Carboxymethylenebut-2-en-4-olide <=> 2-Maleylacetate. trans-4-Carboxymethylenebut-2-en-4-olide + H2O <=> 2-Maleylacetate (R06838, EC 3.1.1.45). Catalysed by carboxymethylenebutenolidase: CMBL.
- 2,5-Dichloro-carboxymethylenebut-2-en-4-olide <=> 2,5-Dichloro-4-oxohex-2-enedioate. 2,5-Dichloro-carboxymethylenebut-2-en-4-olide + H2O <=> 2,5-Dichloro-4-oxohex-2-enedioate (R06835, EC 3.1.1.45). Catalysed by carboxymethylenebutenolidase: CMBL.
- 1-Hydroxymethylnaphthalene <=> 1-Naphthaldehyde. 1-Hydroxymethylnaphthalene + NAD+ <=> 1-Naphthaldehyde + NADH + H+ (R06917, EC 1.1.1.1). Catalysed by S-(hydroxymethyl)glutathione dehydrogenase / alcohol dehydrogenase: 120231866, ADH5.
- (2-Naphthyl)methanol <=> 2-Naphthaldehyde. (2-Naphthyl)methanol + NAD+ <=> 2-Naphthaldehyde + NADH + H+ (R06927, EC 1.1.1.1). Catalysed by S-(hydroxymethyl)glutathione dehydrogenase / alcohol dehydrogenase: 120231866, ADH5.
- 2,4-Diamino-6-nitrotoluene <=> 4-Acetamido-2-amino-6-nitrotoluene. 2,4-Diamino-6-nitrotoluene + Acetyl-CoA <=> 4-Acetamido-2-amino-6-nitrotoluene + CoA (R08036, EC 2.3.1.5). Catalysed by arylamine N-acetyltransferase: 120233984.
- 5-Fluoromuconolactone <=> 2-Maleylacetate. 5-Fluoromuconolactone + H2O <=> 2-Maleylacetate + Hydrofluoric acid (R08120, EC 3.1.1.45). Catalysed by carboxymethylenebutenolidase: CMBL.
- 4-Fluoromuconolactone <=> 2-Maleylacetate. 4-Fluoromuconolactone + H2O <=> 2-Maleylacetate + Hydrofluoric acid (R08121, EC 3.1.1.45). Catalysed by carboxymethylenebutenolidase: CMBL.
- L-Fucose <=> L-Fucono-1,5-lactone. L-Fucose + NAD+ <=> L-Fucono-1,5-lactone + NADH + H+ (R08926, EC 1.1.1.122). Catalysed by D-threo-aldose 1-dehydrogenase: HSD17B14 (120243371).
- L-Fuconate <=> 2-Dehydro-3-deoxy-L-fuconate. L-Fuconate <=> 2-Dehydro-3-deoxy-L-fuconate + H2O (R03688, EC 4.2.1.68). Catalysed by L-fuconate dehydratase: ENOSF1 (120220613).
- 2,3,5-Trichlorodienelactone <=> 2,3,5-Trichloromaleylacetate. 2,3,5-Trichlorodienelactone + H2O <=> 2,3,5-Trichloromaleylacetate (R09136, EC 3.1.1.45). Catalysed by carboxymethylenebutenolidase: CMBL.
- 3-Chloro-2-methyldienelactone <=> 3-Chloro-2-methylmaleylacetate. 3-Chloro-2-methyldienelactone + H2O <=> 3-Chloro-2-methylmaleylacetate (R09220, EC 3.1.1.45). Catalysed by carboxymethylenebutenolidase: CMBL.
- 2-Chloro-5-methyl-cis-dienelactone <=> 2-Chloro-5-methylmaleylacetate. 2-Chloro-5-methyl-cis-dienelactone + H2O <=> 2-Chloro-5-methylmaleylacetate (R09222, EC 3.1.1.45). Catalysed by carboxymethylenebutenolidase: CMBL.

Other genes on the map
- AMACR (120242481): alpha-methylacyl-CoA racemase [K01796; EC 5.1.99.4]
- FUOM (120245374): L-fucose mutarotase [K02431; EC 5.1.3.29]
- PDHX (120232562): dihydrolipoamide dehydrogenase-binding protein of pyruvate dehydrogenase complex [K13997]

Modules complete in this genome
- Pentose phosphate pathway (Pentose phosphate cycle) (M00004)
- Pentose phosphate pathway, oxidative phase, glucose-6P => ribulose-5P (M00006)
- Pentose phosphate pathway, non-oxidative phase, fructose-6P => ribose-5P (M00007)
